# Biosynthesis of various antibiotics - Pandoraea sp. XJJ-1
KEGG pathway panx00998
Organism: Pandoraea sp. XJJ-1 (Prokaryotes > Bacteria > Betaproteobacteria > Pandoraea)
Derived from the reference map by orthology, which does not show that the pathway is active here.
Only part of this genome's gene assignments is listed here.
Class: Metabolism > Biosynthesis of other secondary metabolites

## Reactions
- Phosphoenolpyruvate <=> 3-Phosphonopyruvate (R00661, EC 5.4.2.9). Catalysed by phosphoenolpyruvate phosphomutase: aepX (OYT13_06680).
- 3-Phosphonopyruvate => Phosphonoacetaldehyde. 3-Phosphonopyruvate <=> Phosphonoacetaldehyde + CO2 (R04053, EC 4.1.1.82). Catalysed by phosphonopyruvate decarboxylase: aepY (OYT13_06675).
- O-Phospho-L-serine => N-[(2S)-2-Amino-2-carboxyethyl]-L-glutamate. O-Phospho-L-serine + L-Glutamate <=> N-[(2S)-2-Amino-2-carboxyethyl]-L-glutamate + Orthophosphate (R11705, EC 2.5.1.140). Catalysed by N-(2-amino-2-carboxyethyl)-L-glutamate synthase: sbnA (OYT13_02330).
